Pentose and glucuronate interconversions in Yersinia enterocolitica subsp palearctica 105 5Rr
Subsystem of AGORA2 Yersinia enterocolitica subsp palearctica 105 5Rr, a genome-scale metabolic model of Yersinia enterocolitica subsp palearctica 105 5Rr, version 2.01. It holds 23 reactions and 40 genes.

- D-ribulose 5-phosphate(2-) <=> D-Arabinose 5-phosphate in the cytosol. arabinose-5-phosphate isomerase (EC 5.3.1.13), encoded by YE105_RS18140 or YE105_RS10385.
- D-Altronate => 2-Dehydro-3-deoxy-D-gluconate + H2O in the cytosol. altronate hydrolase (EC 4.2.1.7), encoded by YE105_RS17875 or WP_005164629.1.
- 2-Dehydro-3-deoxy-D-gluconate + ATP => 2-Dehydro-3-deoxy-D-gluconate 6-phosphate + ADP + H+ in the cytosol. 2-dehydro-3-deoxygluconokinase (EC 2.7.1.178, 2.7.1.45), encoded by YE105_RS19770.
- 2-Dehydro-3-deoxy-D-gluconate + NAD+ <=> 2,5-Diketo-3-deoxy-D-gluconate + H+ + NADH in the cytosol. 2-deoxy-D-gluconate 3-dehydrogenase, encoded by YE105_RS10380 or WP_005161658.1.
- L-arabinose <=> L-Ribulose in the cytosol. L-arabinose isomerase (EC 5.3.1.4), encoded by (YE105_RS11640 or WP_005164787.1) or (YE105_RS20005 or WP_005164757.1 or YE105_RS11570 or YE105_RS07900).
- 2-Deoxy-D-gluconate + NAD+ <=> 3-Dehydro-2-deoxy-D-gluconate + H+ + NADH in the cytosol. 2-deoxy-D-gluconate 3-dehydrogenase, encoded by WP_005161658.1 or YE105_RS10380.
- D-ribose <=> D-ribulose in the cytosol. D ribose aldose ketose isomerase, encoded by YE105_RS11920.
- L-Galactono-1,4-lactone + O2 <=> L-ascorbate + Hydrogen peroxide + H+ in the cytosol. L-Galactono-1,4-lactone:oxygen 3-oxidoreductase, encoded by WP_005165575.1.
- D-gluconate + NAD+ <=> 5-Dehydro-D-gluconate + H+ + NADH in the cytosol. D-Gluconate:NAD+ 5-oxidoreductase, encoded by WP_013650174.1.
- gamma-D-Galactonolactone + H2O <=> D-Galactonate + H+ in the cytosol. D-Galactono-1,4-lactone hydroxyacylhydrolase, encoded by WP_013649762.1 or WP_013649388.1.
- ATP + D-Galacturonate <=> ADP + D-Galacturonate 1-phosphate in the cytosol. ATP:D-galacturonate 1-phosphotransferase, encoded by WP_005162352.1.
- D-glucuronate <=> D-Fructuronate in the cytosol. glucuronate isomerase (D-glucuronate) (EC 5.3.1.12), encoded by (YE105_RS17885 or WP_013650468.1) or WP_013649627.1.
- D-Mannonate + NAD+ <=> D-Fructuronate + H+ + NADH in the cytosol. Mannonate oxidoreductase (EC 1.1.1.57), encoded by YE105_RS14085 or WP_013650131.1.
- D-Galacturonate <=> D-Tagaturonate in the cytosol. glucuronate isomerase (D-galacturonate) (EC 5.3.1.12), encoded by (WP_013650468.1 or YE105_RS17885) or WP_013649627.1.
- D-Altronate + NAD+ <=> H+ + NADH + D-Tagaturonate in the cytosol. tagaturonate reductase (EC 1.1.1.58), encoded by WP_005164631.1 or YE105_RS17880.
- H+ + (R)-lactaldehyde + NADPH <=> (R)-propane-1,2-diol + NADP+ in the cytosol. Lacaldehyde reductase (R-propane-1,2-diol forming), NADPH (EC 1.1.1.21), encoded by YE105_RS08120.
- D-Mannonate => 2-Dehydro-3-deoxy-D-gluconate + H2O in the cytosol. D-mannonate hydrolyase (EC 4.2.1.8), encoded by WP_013650130.1 or YE105_RS14075.
- ATP + D-ribulose 5-phosphate(2-) <=> ADP + H+ + D-Ribulose 1,5-bisphosphate in the cytosol. ATP:D-ribulose-5-phosphate 1-phosphotransferase (EC 2.7.1.19), encoded by WP_013650547.1 or YE105_RS03125.
- L-Ribulose 5-phosphate <=> L-Xylulose 5-phosphate in the cytosol. L-ribulose-5-phosphate 3-epimerase (EC 5.1.3.22, 5.-.-.-), encoded by 994476.3.4007_38.peg.
- L-Ribulose 5-phosphate <=> D-xylulose 5-phosphate(2-) in the cytosol. L-ribulose-phosphate 4-epimerase (EC 5.1.3.4), encoded by YE105_RS11775 or WP_013649938.1.
- UDPglucose <=> H2O + UDP-4-dehydro-6-deoxy-D-glucose in the cytosol. UDP-glucose 4,6-hydro-lyase (UDP-4-dehydro-6-deoxy-D-glucose-forming), encoded by WP_013650130.1 or YE105_RS14075.
- H2O + 2 NAD+ + UDPglucose <=> 3 H+ + 2 NADH + UDP-D-glucuronate in the cytosol. UDPglucoseNAD+ oxidoreductase (EC 1.1.1.22), encoded by YE105_RS12055 or WP_005164156.1.
- aldehydo-D-xylose <=> D-xylulose in the cytosol. xylose isomerase (EC 5.3.1.5), encoded by (WP_013650628.1 or YE105_RS20085) or (WP_005165452.1 or YE105_RS18750).